One subsystem of Path2Models BMID000000141840, a genome-scale metabolic model of Thermofilum pendens (strain Hrk 5): 39 reactions and 59 genes.
The model assigns no subsystems; reactions are grouped by the KEGG pathway of their KEGG reaction, so a group may be only a fragment of its pathway. Arrows are two-way because the pipeline did not curate directions.

1. D-fructose-1,6-bisphosphate D-glyceraldehyde-3-phosphate-lyase (glycerone-phosphate-forming), EC 4.1.2.13
   D-fructofuranose 1,6-bisphosphate(4-) <-> D-glyceraldehyde 3-phosphate + glycerone phosphate  (intracellular)
   Genes: fbp [Tpen_0196] or TPEN_RS04315 [Tpen_0837] or fba [Tpen_1648] or MetaCyc_GHSG_888_MONOMER or MetaCyc_GHSG_1704_MONOMER

2. D-glyceraldehyde-3-phosphate aldose-ketose-isomerase, EC 5.3.1.1
   glycerone phosphate <-> D-glyceraldehyde 3-phosphate  (intracellular)
   Genes: tpiA [Tpen_0880] or MetaCyc_GHSG_932_MONOMER

3. D-glyceraldehyde-3-phosphate:NAD+ oxidoreductase (phosphorylating), EC 1.2.1.12, 1.2.1.13, 1.2.1.59
   H(+) + NADH(2-) + 3-phosphonato-D-glyceroyl phosphate(4-) <-> D-glyceraldehyde 3-phosphate + NAD(+) + phosphate  (intracellular)
   Genes: gap [Tpen_0757] or TPEN_RS09000 [Tpen_1765] or MetaCyc_GHSG_804_MONOMER

4. D-glyceraldehyde-3-phosphate:NADP+ oxidoreductase (phosphorylating), EC 1.2.1.13, 1.2.1.59
   H(+) + 3-phosphonato-D-glyceroyl phosphate(4-) + NADPH <-> NADP(+) + D-glyceraldehyde 3-phosphate + phosphate  (intracellular)
   Genes: gap [Tpen_0757] or TPEN_RS09000 [Tpen_1765] or MetaCyc_GHSG_1821_MONOMER

5. D-glyceraldehyde-3-phosphate:ferredoxin oxidoreductase, EC 1.2.7.5, 1.2.7.6
   2 H(+) + 3-phospho-D-glycerate + 2 reduced ferredoxin <-> 2 oxidized ferredoxin + H2O + D-glyceraldehyde 3-phosphate  (intracellular)
   Genes: TPEN_RS00465 [Tpen_0094] or TPEN_RS00875 [Tpen_0176] or TPEN_RS07235 [Tpen_1413] or TPEN_RS09260 [Tpen_1817]

6. D-glyceraldehyde 3-phosphate:NADP+ oxidoreductase, EC 1.2.1.9
   H2O + NADP(+) + D-glyceraldehyde 3-phosphate <-> 2 H(+) + 3-phospho-D-glycerate + NADPH  (intracellular)
   Genes: TPEN_RS00465 [Tpen_0094] or TPEN_RS00875 [Tpen_0176] or TPEN_RS07235 [Tpen_1413] or TPEN_RS09260 [Tpen_1817]

7. 2-Phospho-D-glycerate 2,3-phosphomutase, EC 5.4.2.1, 5.4.2.4
   3-phospho-D-glycerate <-> 2-phospho-D-glycerate  (intracellular)
   Genes: TPEN_RS05390 [Tpen_1046] or TPEN_RS08010 [Tpen_1567] or MetaCyc_GHSG_1100_MONOMER or MetaCyc_GHSG_1623_MONOMER

8. 2-phospho-D-glycerate hydro-lyase (phosphoenolpyruvate-forming), EC 4.2.1.11
   H2O + phosphoenolpyruvate <-> 2-phospho-D-glycerate  (intracellular)
   Genes: eno [Tpen_0112] or MetaCyc_GHSG_114_MONOMER

9. ATP:3-phospho-D-glycerate 1-phosphotransferase, EC 2.7.2.3
   3-phosphonato-D-glyceroyl phosphate(4-) + ADP <-> 3-phospho-D-glycerate + ATP  (intracellular)
   Genes: TPEN_RS04000 [Tpen_0773] or MetaCyc_GHSG_821_MONOMER

10. pyruvate:ferredoxin 2-oxidoreductase (CoA-acetylating), EC 1.2.7.-, 1.2.7.1
   H(+) + CO(2) + reduced ferredoxin + acetyl-CoA(4-) <-> CoA + oxidized ferredoxin + pyruvate  (intracellular)
   Genes: TPEN_RS02800 [Tpen_0540] or TPEN_RS02805 [Tpen_0541] or TPEN_RS02810 [Tpen_0542] or TPEN_RS02815 [Tpen_0543] or TPEN_RS02950 [Tpen_0571] or TPEN_RS09735 [Tpen_0572] or porA [Tpen_0573] or TPEN_RS02960 [Tpen_0574] or TPEN_RS09295 [Tpen_1824] or MetaCyc_GHSG_570_MONOMER or MetaCyc_GHSG_571_MONOMER or MetaCyc_GHSG_601_MONOMER or MetaCyc_GHSG_602_MONOMER or MetaCyc_GHSG_830_MONOMER or MetaCyc_GHSG_1511_MONOMER

11. ATP:pyruvate 2-O-phosphotransferase, EC 2.7.1.40
   pyruvate + ATP <-> H(+) + ADP + phosphoenolpyruvate  (intracellular)
   Genes: pyk [Tpen_0330] or ppsA [Tpen_0588] or MetaCyc_GHSG_340_MONOMER

12. GTP:oxaloacetate carboxy-lyase (adding GTP;phosphoenolpyruvate-forming), EC 4.1.1.32
   H(+) + oxaloacetate + GTP <-> CO(2) + GDP(2-) + phosphoenolpyruvate  (intracellular)
   Genes: TPEN_RS07840 [Tpen_1532] or ppcA [Tpen_1265] or MetaCyc_GHSG_1320_MONOMER or MetaCyc_GHSG_1588_MONOMER

13. ITP:oxaloacetate carboxy-lyase (adding ITP; phosphoenolpyruvate-forming), EC 4.1.1.32, 4.1.1.49
   H(+) + CO(2) + phosphoenolpyruvate + IDP <-> ITP(3-) + oxaloacetate  (intracellular)
   Genes: TPEN_RS07840 [Tpen_1532] or ppcA [Tpen_1265]

14. ATP:oxaloacetate carboxy-lyase (transphosphorylating;phosphoenolpyruvate-forming), EC 4.1.1.49
   CO(2) + ADP + phosphoenolpyruvate <-> ATP + oxaloacetate  (intracellular)
   Genes: ppcA [Tpen_1265] or TPEN_RS07840 [Tpen_1532] or MetaCyc_GHSG_1320_MONOMER

15. pyruvate:thiamin diphosphate acetaldehydetransferase (decarboxylating), EC 1.2.4.1, 2.2.1.6, 4.1.1.1
   H(+) + H(+) + pyruvate + Thiamine diphosphate <-> CO(2) + 2-Hydroxyethyl-ThPP  (intracellular)
   Genes: TPEN_RS09295 [Tpen_1824] or TPEN_RS02800 [Tpen_0540] or TPEN_RS02805 [Tpen_0541] or TPEN_RS02810 [Tpen_0542] or TPEN_RS02815 [Tpen_0543] or TPEN_RS02950 [Tpen_0571] or TPEN_RS09735 [Tpen_0572] or porA [Tpen_0573] or TPEN_RS02960 [Tpen_0574]

16. R03270, EC 1.2.4.1
   H(+) + [Dihydrolipoyllysine-residue acetyltransferase] S-acetyldihydrolipoyllysine + Thiamine diphosphate <-> 2-Hydroxyethyl-ThPP + Enzyme N6-(lipoyl)lysine  (intracellular)
   Genes: TPEN_RS09295 [Tpen_1824] or TPEN_RS02800 [Tpen_0540] or TPEN_RS02805 [Tpen_0541] or TPEN_RS02810 [Tpen_0542] or TPEN_RS02815 [Tpen_0543] or TPEN_RS02950 [Tpen_0571] or TPEN_RS09735 [Tpen_0572] or porA [Tpen_0573] or TPEN_RS02960 [Tpen_0574]

17. enzyme N6-(dihydrolipoyl)lysine:NAD+ oxidoreductase, EC 1.8.1.4
   H(+) + NADH(2-) + Enzyme N6-(lipoyl)lysine <-> dihydrolipoylprotein + NAD(+)  (intracellular)
   Genes: TPEN_RS09295 [Tpen_1824] or TPEN_RS04410 [Tpen_0856] or TPEN_RS04415 [Tpen_0857] or TPEN_RS07455 [Tpen_1455] or TPEN_RS07460 [Tpen_1456] or TPEN_RS02800 [Tpen_0540] or TPEN_RS02805 [Tpen_0541] or TPEN_RS02810 [Tpen_0542] or TPEN_RS02815 [Tpen_0543] or TPEN_RS02950 [Tpen_0571] or TPEN_RS09735 [Tpen_0572] or porA [Tpen_0573] or TPEN_RS02960 [Tpen_0574]

18. acetyl-CoA:enzyme N6-(dihydrolipoyl)lysine S-acetyltransferase, EC 2.3.1.12
   dihydrolipoylprotein + acetyl-CoA(4-) <-> CoA + [Dihydrolipoyllysine-residue acetyltransferase] S-acetyldihydrolipoyllysine  (intracellular)
   Genes: TPEN_RS09295 [Tpen_1824] or TPEN_RS02800 [Tpen_0540] or TPEN_RS02805 [Tpen_0541] or TPEN_RS02810 [Tpen_0542] or TPEN_RS02815 [Tpen_0543] or TPEN_RS02950 [Tpen_0571] or TPEN_RS09735 [Tpen_0572] or porA [Tpen_0573] or TPEN_RS02960 [Tpen_0574]

19. ethanol:NAD+ oxidoreductase, EC 1.1.1.1, 1.1.1.6, 1.1.1.71, 1.1.1.78
   H(+) + NADH(2-) + acetaldehyde <-> ethanol + NAD(+)  (intracellular)
   Genes: TPEN_RS05190 [Tpen_1006] or TPEN_RS07760 [Tpen_1516]

20. Ethanol:NADP+ oxidoreductase, EC 1.1.1.1, 1.1.1.184, 1.1.1.191, 1.1.1.2, 1.1.1.21, 1.1.1.215, 1.1.1.263, 1.1.1.265, 1.1.1.283, 1.1.1.71, 1.1.1.72, 1.1.1.79, 1.1.1.91
   H(+) + NADPH + acetaldehyde <-> ethanol + NADP(+)  (intracellular)
   Genes: TPEN_RS05190 [Tpen_1006] or TPEN_RS07760 [Tpen_1516]

21. ethanol:cytochrome c oxidoreductase, EC 1.1.2.8
   2 H(+) + 2 ferrocytochrome c + acetaldehyde <-> 2 ferricytochrome c + ethanol  (intracellular)
   Genes: TPEN_RS05190 [Tpen_1006] or TPEN_RS07760 [Tpen_1516]

22. ethanol:cytochrome c oxidoreductase, EC 1.1.2.7
   2 H(+) + 2 a reduced cytochrome cL + acetaldehyde <-> ethanol + 2 Cytochrome cL  (intracellular)
   Genes: TPEN_RS05190 [Tpen_1006] or TPEN_RS07760 [Tpen_1516]

23. D-Fructose-1,6-bisphosphate 1-phosphohydrolase, EC 3.1.3.11
   H2O + D-fructofuranose 1,6-bisphosphate(4-) <-> beta-D-fructofuranose 6-phosphate(2-) + phosphate  (intracellular)
   Genes: fbp [Tpen_0196]

24. alpha-D-Glucose 6-phosphate ketol-isomerase, EC 5.3.1.9
   beta-D-fructofuranose 6-phosphate(2-) <-> alpha-D-glucose 6-phosphate(2-)  (intracellular)
   Genes: TPEN_RS03415 [Tpen_0660]

25. alpha-D-Glucose 6-phosphate ketol-isomerase, EC 5.1.3.15, 5.3.1.9
   alpha-D-glucose 6-phosphate(2-) <-> beta-D-glucose 6-phosphate(2-)  (intracellular)
   Genes: TPEN_RS03415 [Tpen_0660]

26. D-glucose-6-phosphate aldose-ketose-isomerase, EC 5.3.1.9
   beta-D-fructofuranose 6-phosphate(2-) <-> beta-D-glucose 6-phosphate(2-)  (intracellular)
   Genes: TPEN_RS03415 [Tpen_0660] or MetaCyc_GHSG_702_MONOMER

27. ATP:beta-D-glucose 6-phosphotransferase, EC 2.7.1.1, 2.7.1.2
   H(+) + beta-D-glucose 6-phosphate(2-) + ADP <-> beta-D-glucose + ATP  (intracellular)
   Genes: TPEN_RS04640 [Tpen_0901]

28. Polyphosphate:D-glucose 6-phosphotransferase, EC 2.7.1.63
   beta-D-glucose + an oligophosphate <-> an oligophosphate + beta-D-glucose 6-phosphate(2-)  (intracellular)
   Genes: TPEN_RS04640 [Tpen_0901]

29. Polyphosphate:D-glucose 6-phosphotransferase, EC 2.7.1.63
   an oligophosphate + alpha-D-glucose <-> an oligophosphate + alpha-D-glucose 6-phosphate(2-)  (intracellular)
   Genes: TPEN_RS04640 [Tpen_0901]

30. ATP:alpha-D-glucose 6-phosphotransferase, EC 2.7.1.1, 2.7.1.2
   H(+) + alpha-D-glucose 6-phosphate(2-) + ADP <-> ATP + alpha-D-glucose  (intracellular)
   Genes: TPEN_RS04640 [Tpen_0901]

31. alpha-D-Glucose 6-phosphate phosphohydrolase, EC 3.1.3.9
   H2O + alpha-D-glucose 6-phosphate(2-) <-> phosphate + alpha-D-glucose  (intracellular)
   Genes: TPEN_RS04640 [Tpen_0901]

32. ADP:D-glucose 6-phosphotransferase, EC 2.7.1.147
   H(+) + AMP + alpha-D-glucose 6-phosphate(2-) <-> ADP + alpha-D-glucose  (intracellular)
   Genes: TPEN_RS04640 [Tpen_0901]

33. D-glucose 1-epimerase, EC 5.1.3.3
   beta-D-glucose <-> alpha-D-glucose  (intracellular)

34. alpha-D-Glucose 1-phosphate 1,6-phosphomutase, EC 5.4.2.10, 5.4.2.2, 5.4.2.5, 5.4.2.6, 5.4.2.8
   alpha-D-glucose 6-phosphate(2-) <-> alpha-D-glucose 1-phosphate(2-)  (intracellular)
   Genes: MetaCyc_GHSG_877_MONOMER

35. ADP:D-glucose 6-phosphotransferase, EC 2.7.1.147
   H(+) + AMP + beta-D-glucose 6-phosphate(2-) <-> beta-D-glucose + ADP  (intracellular)
   Genes: TPEN_RS04640 [Tpen_0901]

36. ATP:D-fructose-6-phosphate 1-phosphotransferase, EC 2.7.1.11
   H(+) + D-fructofuranose 1,6-bisphosphate(4-) + ADP <-> ATP + beta-D-fructofuranose 6-phosphate(2-)  (intracellular)
   Genes: fbp [Tpen_0196]

37. ADP:D-fructose-6-phosphate 1-phosphotransferase, EC 2.7.1.146
   H(+) + AMP + D-fructofuranose 1,6-bisphosphate(4-) <-> ADP + beta-D-fructofuranose 6-phosphate(2-)  (intracellular)
   Genes: fbp [Tpen_0196]

38. Acetate:CoA ligase (ADP-forming), EC 6.2.1.13
   CoA + acetate + ATP <-> acetyl-CoA(4-) + ADP + phosphate  (intracellular)
   Genes: TPEN_RS03145 [Tpen_0602] or acs [Tpen_0893] or MetaCyc_GHSG_640_MONOMER

39. Acetate:CoA ligase (AMP-forming), EC 6.2.1.1
   diphosphate(3-) + AMP + acetyl-CoA(4-) <-> CoA + acetate + ATP  (intracellular)
   Genes: acs [Tpen_0893] or TPEN_RS03145 [Tpen_0602] or MetaCyc_GHSG_946_MONOMER

Genes: fbp, TPEN_RS04315, fba, MetaCyc_GHSG_888_MONOMER, MetaCyc_GHSG_1704_MONOMER, TPEN_RS03145, acs, MetaCyc_GHSG_640_MONOMER, TPEN_RS05190, TPEN_RS07760, pyk, ppsA, MetaCyc_GHSG_340_MONOMER, eno, MetaCyc_GHSG_114_MONOMER, TPEN_RS05390, TPEN_RS08010, MetaCyc_GHSG_1100_MONOMER, MetaCyc_GHSG_1623_MONOMER, tpiA, MetaCyc_GHSG_932_MONOMER, TPEN_RS03415, MetaCyc_GHSG_702_MONOMER, TPEN_RS04640, TPEN_RS09295, TPEN_RS04410, TPEN_RS04415, TPEN_RS07455, TPEN_RS07460, TPEN_RS02800, TPEN_RS02805, TPEN_RS02810, TPEN_RS02815, TPEN_RS02950, TPEN_RS09735, porA, TPEN_RS02960, TPEN_RS04000, MetaCyc_GHSG_821_MONOMER, TPEN_RS07840, ppcA, MetaCyc_GHSG_1320_MONOMER, MetaCyc_GHSG_1588_MONOMER, gap, TPEN_RS09000, MetaCyc_GHSG_804_MONOMER, MetaCyc_GHSG_1821_MONOMER, MetaCyc_GHSG_570_MONOMER, MetaCyc_GHSG_571_MONOMER, MetaCyc_GHSG_601_MONOMER, MetaCyc_GHSG_602_MONOMER, MetaCyc_GHSG_830_MONOMER, MetaCyc_GHSG_1511_MONOMER, TPEN_RS00465, TPEN_RS00875, TPEN_RS07235, TPEN_RS09260, MetaCyc_GHSG_946_MONOMER, MetaCyc_GHSG_877_MONOMER

Subsystem: Glycolysis / Gluconeogenesis